1055532.3 (emmamglass/PATHGENN): Amino sugar and nucleotide sugar metabolism
Organism: Helicobacter pylori Aklavik86
16 reactions and 13 genes.
The model file names no subsystems; reactions are grouped by the subsystem or pathway that their identifiers have in BiGG, VMH, KEGG or MetaCyc, so a group may be only a fragment of its pathway.
The model names genes by KEGG entries, such as gdj:Gdia_1396. These are probably homologs, not this organism's own genes.

1. chitobiose N-acetylglucosaminohydrolase, EC 3.2.1.52
   Chitobiose + H2O ⇌ 2 N-Acetyl-beta-D-glucosamine  (cytosol)
   Genes: gdj:Gdia_1396

2. Udp-4-Amino-4,6-Dideoxy-N-Acetyl-Beta-L-Altrosamine:2-Oxoglutarate Aminotransferase, EC 2.6.1.92
   UDP-2-acetamido-4-amino-2,4,6-trideoxy-beta-L-altrose + 2-Oxoglutarate ⇌ UDP-2-acetamido-2,6-dideoxy-beta-L-arabino-4-hexulose + L-Glutamate  (cytosol)
   Genes: hpyk:HPAKL86_02535

3. UDP-2,4-bis(acetamido)-2,4,6-trideoxy-beta-L-altropyranose hydrolase, EC 3.6.1.57
   UDP-2,4-bis(acetamido)-2,4,6-trideoxy-beta-L-altropyranose + H2O ⇌ 2,4-Bis(acetamido)-2,4,6-trideoxy-beta-L-altropyranose + UDP  (cytosol)
   Genes: hpyk:HPAKL86_03495

4. phosphoenolpyruvate:2,4-bis(acetylamino)-2,4,6-trideoxy-beta-L-altropyranose transferase (phosphate-hydrolysing, 2,7-acetylamino-transfering, 2-carboxy-2-oxoethyl-forming), EC 2.5.1.97
   Phosphoenolpyruvate + 2,4-Bis(acetamido)-2,4,6-trideoxy-beta-L-altropyranose + H2O → 5,7-Bis(acetylamino)-3,5,7,9-tetradeoxy-L-glycero-alpha-L-manno-2-nonulopyranosonic acid + Phosphate  (cytosol)
   Genes: hpyk:HPAKL86_06095

5. CTP:pseudaminate cytidylyltransferase, EC 2.7.7.81
   CTP + 5,7-Bis(acetylamino)-3,5,7,9-tetradeoxy-L-glycero-alpha-L-manno-2-nonulopyranosonic acid → CMP-5,7-diacetamido-3,5,7,9-tetradeoxy-L-glycero-alpha-L-manno-non-2-ulopyranosonate + PPi + H+  (cytosol)
   Genes: hpyk:HPAKL86_03490 or eol:Emtol_0612

6. UDP-N-acetylmuramate:NADP+ oxidoreductase, EC 1.1.1.158, 1.3.1.98
   NADP + UDP-MurNAc ⇌ NADPH + H+ + UDP-N-acetylglucosamine enolpyruvate  (cytosol)
   Genes: hpyk:HPAKL86_06520

7. UDP-N-acetylmuramate:NADP+ oxidoreductase, EC 1.1.1.158, 1.3.1.98
   UDP-MurNAc + NAD ⇌ NADH + H+ + UDP-N-acetylglucosamine enolpyruvate  (cytosol)
   Genes: hpyk:HPAKL86_06520

8. Phosphoglucosamine Mutase, EC 5.4.2.10
   D-Glucosamine phosphate ⇌ D-Glucosamine1-phosphate  (cytosol)
   Genes: hpyk:HPAKL86_01555

9. Glucosamine-1-Phosphate N-Acetyltransferase, EC 2.3.1.157
   Acetyl-CoA + D-Glucosamine1-phosphate → CoA + H+ + N-Acetyl-D-glucosamine1-phosphate  (cytosol)
   Genes: hpyk:HPAKL86_04350

10. Udp-N-Acetylglucosamine Diphosphorylase, EC 2.7.7.23
   N-Acetyl-D-glucosamine1-phosphate + UTP ⇌ PPi + UDP-N-acetylglucosamine  (cytosol)
   Genes: hpyk:HPAKL86_04350

11. UDP-N-acetyl-D-glucosamine 2-epimerase, EC 3.2.1.183, 5.1.3.14
   UDP-N-acetylglucosamine + H2O ⇌ N-Acetyl-D-mannosamine + UDP  (cytosol)
   Genes: fer:FNB15_03035

12. ATP:N-acyl-D-mannosamine 6-phosphotransferase, EC 2.7.1.60
   ATP + N-Acetyl-D-mannosamine ⇌ N-Acetylmannosamine 6-phosphate + ADP + H+  (cytosol)
   Genes: fer:FNB15_03035

13. Phosphoenolpyruvate:N-Acetyl-D-Mannosamine-6-Phosphate C-(1-Carboxyvinyl)Transferase (Phosphate-Hydrolysing, 2-Carboxy-2-Oxoethyl-Forming), EC 2.5.1.56, 2.5.1.57
   H2O + Phosphoenolpyruvate + N-Acetylmannosamine 6-phosphate → N-Acetylneuraminate 9-phosphate + Phosphate  (cytosol)
   Genes: cux:CUP3940_0880

14. phosphoenolpyruvate:N-acetyl-D-mannosamine C-(1-carboxyvinyl)transferase (phosphate-hydrolysing, 2-carboxy-2-oxoethyl-forming), EC 2.5.1.56
   H2O + Phosphoenolpyruvate + N-Acetyl-D-mannosamine → 5-acetamido-3,5-dideoxy-D-glycero-beta-D-galacto-non-2-ulopyranosonate + Phosphate  (cytosol)
   Genes: cux:CUP3940_0880

15. Udp-N-Acetylglucosamine Hydro-Lyase (Inverting; Udp-2-Acetamido-2,6-Dideoxy-Beta-L-Arabino-Hexos-4-Ulose-Forming), EC 4.2.1.115
   UDP-N-acetylglucosamine → UDP-2-acetamido-2,6-dideoxy-beta-L-arabino-4-hexulose + H2O  (cytosol)
   Genes: hef:HPF16_0521

16. Phosphoenolpyruvate:Udp-N-Acetyl-D-Glucosamine 1-Carboxyvinyl-Transferase, EC 2.5.1.7
   UDP-N-acetylglucosamine + Phosphoenolpyruvate → UDP-N-acetylglucosamine enolpyruvate + Phosphate  (cytosol)
   Genes: hpyk:HPAKL86_04825

Genes: gdj:Gdia_1396, fer:FNB15_03035, hpyk:HPAKL86_06095, hpyk:HPAKL86_02535, hef:HPF16_0521, cux:CUP3940_0880, hpyk:HPAKL86_04825, hpyk:HPAKL86_03495, hpyk:HPAKL86_06520, hpyk:HPAKL86_01555, hpyk:HPAKL86_03490, eol:Emtol_0612, hpyk:HPAKL86_04350